Phenylalanine metabolism in Lactiplantibacillus plantarum ZJ316
Subsystem of 1284663.3 (emmamglass/Bacterial_Pathogens_GENRE_Database), a genome-scale metabolic model of Lactiplantibacillus plantarum ZJ316. It holds 13 reactions and 25 genes.
The model file names no subsystems; reactions are grouped by the subsystem or pathway that their identifiers have in BiGG, VMH, KEGG or MetaCyc, so a group may be only a fragment of its pathway.
Identifiers like sphk:SKP52_15405 are KEGG genes, often of other species, which seem to stand in for this genome's matching genes.

reaction | equation | compartment | EC | gene rule | PMID
trans-Cinnamate,NADH:oxygen oxidoreductase (2,3-hydroxylating) | O2 + (E)-Cinnamate + NADH + H+ → cis-3-(3-Carboxyethenyl)-3,5-cyclohexadiene-1,2-diol + NAD | cytosol | 1.14.12.19 | sphk:SKP52_15405 or kak:Kalk_08225 or ntd:EGO55_09415 or cate:C2869_03945 or brz:CFK38_11055 or sini:GT972_14785 | -
3-phenylpropanoate,NADH:oxygen oxidoreductase (2,3-hydroxylating) | Phenylpropanoate + NADH + O2 + H+ → cis-3-(3-carboxyethyl)-3,5-cyclohexadiene-1,2-diol + NAD | cytosol | 1.14.12.19 | sphk:SKP52_15405 or kak:Kalk_08225 or ntd:EGO55_09415 or cate:C2869_03945 or brz:CFK38_11055 or sini:GT972_14785 | -
Acetaldehyde Dehydrogenase (Acetylating) | NAD + CoA + Acetaldehyde ⇌ NADH + Acetyl-CoA + H+ | cytosol | 1.2.1.10 | lpl:lp_3662 or lpt:zj316_0522 | -
N-Benzoylglycine amidohydrolase | Hippurate + H2O ⇌ Benzoate + Glycine | cytosol | 3.5.1.32 | och:CES85_4325 or bstg:WT74_08510 | -
Phenylethylalcohol:NAD+ oxidoreductase | alpha-Tolualdehyde + NADH + H+ ⇌ 2-phenylethanol + NAD | cytosol | 1.1.1.1, 1.1.1.90 | lpl:lp_3054 | -
2,3-Dehydroadipyl-Coa Hydratase | (3S)-3-Hydroxyadipyl-CoA ⇌ 5-Carboxy-2-pentenoyl-CoA + H2O | cytosol | 4.2.1.17 | dex:HWD60_13890 | -
D-phenylalanine:(acceptor) oxidoreductase (deaminating) | D-Phenylalanine + H2O + A ⇌ NH3 + Phenylpyruvate + AH2 | cytosol | 1.4.99.1 | lio:JL53_10640 | -
Phenylalanine Transaminase | L-Glutamate + Phenylpyruvate ⇌ 2-Oxoglutarate + L-Phenylalanine | cytosol | 2.6.1.1, 2.6.1.5, 2.6.1.57 | lpt:zj316_2475 or nev:NTE_01950 or mdv:C5Q96_00430 | -
Phenylpyruvate Dioxygenase | O2 + Phenylpyruvate → 2-Hydroxyphenylacetate + CO2 | cytosol | 1.13.11.27 | spyg:YGS_C2P0954 | -
2-phenylacetamide amidohydrolase | 2-Phenylacetamide + H2O + H+ ⇌ NH3 + PACT | cytosol | 3.5.1.4 | lagg:B0E33_10030 or vei:Veis_0353 | -
Phenylacetate-Coa Ligase | PACT + ATP + CoA → PPi + AMP + 2 H+ + Phenylacetyl-CoA | cytosol | 6.2.1.30 | dov:DSCO28_35770 or dba:Dbac_1405 or dwd:DSCW_47150 or dalk:DSCA_28400 | -
Phenylacetyl-Coa:Oxygen Oxidoreductase (1,2-Epoxidizing) | Phenylacetyl-CoA + NADPH + O2 + H+ → 2-(1,2-Epoxy-1,2-dihydrophenyl)acetyl-CoA + H2O + NADP | cytosol | 1.14.13.149 | cti:RALTA_B1606 | -
2-oxopent-4-enoate hydratase | Oxopent-4-enoate + H2O ⇌ 4-Hydroxy-2-oxovalerate | cytosol | 4.2.1.80 | ebw:BWG_0239 | -